One subsystem of AGORA2 Salmonella enterica subsp enterica serovar Agona str 12 A 06, a genome-scale metabolic model of Salmonella enterica subsp enterica serovar Agona str 12 A 06, version 2.01: 3 reactions and 1 gene.

- 3-Fluorocyclohexadiene-cis,cis-1,2-diol-1-carboxylate + NAD+ => 3-Fluorocatechol + CO2 + NADH in the cytosol. 3-fluorocyclohexadiene-cis,cis-1,2-diol-1-carboxylate:NAD+oxidoreductase (decarboxylating), encoded by WP_001112174.1.
- 4-Fluorocyclohexadiene-cis,cis-1,2-diol-1-carboxylate + NAD+ <=> 4-Fluorocatechol + CO2 + NADH in the cytosol. 4-fluorocyclohexadiene-cis,cis-1,2-diol-1-carboxylate:NAD+oxidoreductase (decarboxylating), encoded by WP_001112174.1.
- 5-Fluorocyclohexadiene-cis,cis-1,2-diol-1-carboxylate + NAD+ <=> 4-Fluorocatechol + CO2 + NADH in the cytosol. 5-Fluorocyclohexadiene-cis,cis-1,2-diol-1-carboxylate:NAD+oxidoreductase (decarboxylating), encoded by WP_001112174.1.

Subsystem: Fluorobenzoate degradation